One subsystem of Leaf374 (apachecolab/GEM-Generation-Pipeline), a genome-scale metabolic model of an organism or community that the file does not name: 13 reactions and 7 genes.

- 5-Carboxymethyl-2-hydroxymuconate -> 5-Carboxy-2-oxohept-3-enedioate in the cytosol. 5 carboxymethyl 2 hydroxymuconate delta isomerase (EC 5.3.3.10), no gene assigned.
- 2-Hydroxyhepta-2-4-dienedioate <-> 2-Oxohept-3-ene-1,7-dioate in the cytosol. 2-hydroxyhepta-2,4-diene-1,7-dioate isomerase, encoded by WP_228943191.1.
- 2-Oxohept-3-ene-1,7-dioate + H_2O -> 2,4-Dihydroxyhept-2-enedioate in the cytosol. 2-oxo-hept-3-ene-1,7-dioate hydratase (EC 4.2.1.-), no gene assigned.
- 2,4-Dihydroxyhept-2-enedioate -> Pyruvate + Succinic semialdehyde in the cytosol. 2,4-dihydroxyhept-2-ene-1,7-dioic acid aldolase (EC 4.1.2.52), no gene assigned.
- 4-Hydroxyphenylacetate + H+ + NADH + O_2 -> 3-4-Dihydroxyphenylacetate + H_2O + NAD+ in the cytosol. 4 hydroxyphenylacetate 3 monooxygenase nadh (EC 1.14.14.9), no gene assigned.
- 3-4-Dihydroxyphenylacetate + O_2 -> 2-Hydroxy-5-carboxymethylmuconate-Semialdehyde + H+ in the cytosol. 3 4 dihydroxyphenylacetate 2 3 dioxygenase (EC 1.13.11.15), no gene assigned.
- H_2O + Indole 3 acetaldehyde + NADP+ -> 2 H+ + Indole 3 acetate + NADPH in the cytosol. Aldehyde dehydrogenase  indole 3 acetaldehyde  NADP (EC 1.2.1.5), encoded by WP_228941357.1.
- 4 Fumarylacetoacetate + H_2O -> Acetoacetate + Fumarate + H+ in the cytosol. Fumarylacetoacetase (EC 3.7.1.2), encoded by WP_228943545.1.
- NAD+ + Prephenate -> 3-(4-Hydroxyphenyl)pyruvate + CO_2 + NADH in the cytosol. Prephenate dehydrogenase (EC 1.3.1.12), encoded by WP_228943255.1.
- 3-(4-Hydroxyphenyl)pyruvate + O_2 -> CO_2 + Homogentisate in the cytosol. 4 Hydroxyphenylpyruvateoxygen oxidoreductase (EC 1.13.11.27), encoded by WP_056863647.1.
- Homogentisate + O_2 -> 4 Maleylacetoacetate + H+ in the cytosol. Homogentisateoxygen 1 2 oxidoreductase  decyclizing (EC 1.13.11.5), encoded by WP_228941285.1.
- 4 Maleylacetoacetate -> 4 Fumarylacetoacetate in the cytosol. Maleylacetoacetate isomerase (EC 5.2.1.2), no gene assigned.
- 2-Oxoglutarate + L-Tyrosine <-> 3-(4-Hydroxyphenyl)pyruvate + L-Glutamate in the cytosol. Tyrosine transaminase (EC 2.6.1.1, 2.6.1.5, 2.6.1.57, 2.6.1.9), encoded by WP_228941200.1.

Genes: WP_056863647.1, WP_228941357.1, WP_228943545.1, WP_228941285.1, WP_228943191.1, WP_228943255.1, WP_228941200.1

Subsystem: Tyrosine metabolism